One subsystem of Enterococcus_faecalis (RamanLab/Metabolic-Modelling-of-the-ISS-Microbiome), a genome-scale metabolic model of Enterococcus faecalis: 73 reactions and 12 genes.
The model file names no subsystems; reactions are grouped by the subsystem or pathway that their identifiers have in BiGG, VMH, KEGG or MetaCyc, so a group may be only a fragment of its pathway.

1. Lysophospholipase L1 (2-acylglycerophosphoethanolamine, n-C16:1) (periplasm), EC 3.1.1.5
   H2O + 1-Acyl-sn-glycero-3-phosphoethanolamine hexadec-9-enoyl <-> H+ + Glycerophosphoethanolamine + hexadecenoate  (cytosol)
   Genes: EF0101

2. Lysophospholipase L2 (2-acylglycerophosphoethanolamine, n-C12:0), EC 3.1.1.5
   H2O + 2-Acyl-sn-glycero-3-phosphoethanolamine dodecanoyl <-> H+ + Glycerophosphoethanolamine + ddca  (cytosol)
   Genes: EF0101

3. Lysophospholipase L1 (2-acylglycerophosphoethanolamine, n-C18:1) (periplasm), EC 3.1.1.5
   H2O + L-2-Lysophosphatidylethanolamine <-> H+ + Glycerophosphoethanolamine + octadecenoate  (cytosol)
   Genes: EF0101

4. Lysophospholipase L2 (2-acylglycerophosphoethanolamine, n-C16:0), EC 3.1.1.5
   H2O + 2-Acyl-sn-glycero-3-phosphoethanolamine (n-C16:0) <-> H+ + Palmitate + Glycerophosphoethanolamine  (cytosol)
   Genes: EF0101

5. Lysophospholipase L1 (2-acylglycerophosphotidate, n-C16:0) (periplasm), EC 3.1.1.5
   H2O + 1-hexadecanoyl-sn-glycerol 3-phosphate <-> 2 H+ + Glycerol-3-phosphate + Palmitate  (cytosol)
   Genes: EF0101

6. Lysophospholipase L2 (2-acylglycerophosphotidate, n-C12:0), EC 3.1.1.5
   H2O + 2-dodecanoyl-sn-glycerol 3-phosphate <-> 2 H+ + Glycerol-3-phosphate + ddca  (cytosol)
   Genes: EF0101

7. Lysophospholipase L1 (2-acylglycerophosphotidate, n-C12:0) (periplasm), EC 3.1.1.5
   H2O + 1-dodecanoyl-sn-glycerol 3-phosphate <-> H+ + Glycerol-3-phosphate + ddca  (cytosol)
   Genes: EF0101

8. Lysophospholipase L2 (2-acylglycerophosphotidate, n-C18:1), EC 3.1.1.5
   H2O + 2-octadec-11-enoyl-sn-glycerol 3-phosphate <-> 2 H+ + Glycerol-3-phosphate + octadecenoate  (cytosol)
   Genes: EF0101

9. Glycerophosphodiester phosphodiesterase (Glycerophosphoglycerol), EC 3.1.4.46
   H2O + Glycerophosphoglycerol <-> H+ + Glycerol-3-phosphate + Glycerol  (cytosol)
   Genes: EF2163 and EF1904 and EF0779

10. sn-Glycerol-3-phosphate:oxygen 2-oxidoreductase, EC 1.1.3.21
   O2 + Glycerol-3-phosphate -> H2O2 + Glycerone-phosphate  (cytosol)
   Genes: EF1928

11. sn-Glycerol-3-phosphate:NADP+ 2-oxidoreductase, EC 1.1.1.94
   NADP + Glycerol-3-phosphate <-> NADPH + H+ + Glycerone-phosphate  (cytosol)
   Genes: EF1747

12. sn-Glycerol-3-phosphate:NAD+ 2-oxidoreductase, EC 1.1.1.8, 1.1.1.94
   NAD + Glycerol-3-phosphate <-> NADH + H+ + Glycerone-phosphate  (cytosol)
   Genes: EF1747

13. Lysophospholipase L1 (2-acylglycerophosphotidate, n-C18:1) (periplasm), EC 3.1.1.5
   H2O + 1-octadec-11-enoyl-sn-glycerol 3-phosphate <-> 2 H+ + Glycerol-3-phosphate + octadecenoate  (cytosol)
   Genes: EF0101

14. Phosphatidylglycerol synthase (n-C16:0), EC 2.7.8.5
   Glycerol-3-phosphate + CDP-1,2-dihexadecanoylglycerol <-> CMP + Phosphatidylglycerophosphate dihexadecanoyl  (cytosol)
   Genes: EF3148

15. Phosphatidylglycerol synthase (n-C18:1), EC 2.7.8.5
   Glycerol-3-phosphate + CDP-1,2-dioctadec-11-enoylglycerol <-> CMP + Phosphatidylglycerophosphate dioctadec-11-enoyl  (cytosol)
   Genes: EF3148

16. Lysophospholipase L2 (2-acylglycerophosphotidate, n-C18:0), EC 3.1.1.5
   H2O + 2-octadecanoyl-sn-glycerol 3-phosphate <-> 2 H+ + Glycerol-3-phosphate + ocdca  (cytosol)
   Genes: EF0101

17. Lysophospholipase L1 (2-acylglycerophosphotidate, n-C18:0) (periplasm), EC 3.1.1.5
   H2O + 1-octadecanoyl-sn-glycerol 3-phosphate <-> H+ + Glycerol-3-phosphate + ocdca  (cytosol)
   Genes: EF0101

18. Lysophospholipase L2 (2-acylglycerophosphotidate, n-C16:1), EC 3.1.1.5
   H2O + 2-hexadec-9-enoyl-sn-glycerol 3-phosphate <-> 2 H+ + Glycerol-3-phosphate + hexadecenoate  (cytosol)
   Genes: EF0101

19. Phosphatidylglycerol synthase (n-C18:0), EC 2.7.8.5
   Glycerol-3-phosphate + CDP-1,2-dioctadecanoylglycerol <-> CMP + Phosphatidylglycerophosphate dioctadecanoyl  (cytosol)
   Genes: EF3148

20. Lysophospholipase L2 (2-acylglycerophosphotidate, n-C16:0), EC 3.1.1.5
   H2O + 2-hexadecanoyl-sn-glycerol 3-phosphate <-> 2 H+ + Glycerol-3-phosphate + Palmitate  (cytosol)
   Genes: EF0101

21. Phosphatidylglycerol synthase (n-C14:1), EC 2.7.8.5
   Glycerol-3-phosphate + CDP-1,2-ditetradec-7-enoylglycerol <-> CMP + Phosphatidylglycerophosphate ditetradec-7-enoyl  (cytosol)
   Genes: EF3148

22. sn-Glycero-3-phosphoethanolamine glycerophosphohydrolase, EC 3.1.4.46, 3.1.4.2
   H2O + Glycerophosphoethanolamine <-> H+ + Glycerol-3-phosphate + Aminoethanol  (cytosol)
   Genes: EF2163 and EF1904 and EF0779

23. CTP:sn-glycerol-3-phosphate cytidylyltransferase, EC 2.7.7.39
   CTP + Glycerol-3-phosphate <-> PPi + CDPglycerol  (cytosol)
   Genes: EF1175

24. Lysophospholipase L2 (2-acylglycerophosphotidate, n-C14:0), EC 3.1.1.5
   H2O + 2-tetradecanoyl-sn-glycerol 3-phosphate <-> 2 H+ + Glycerol-3-phosphate + Myristic acid  (cytosol)
   Genes: EF0101

25. Phosphatidylglycerol synthase (n-C14:0), EC 2.7.8.5
   Glycerol-3-phosphate + CDP-1,2-ditetradecanoylglycerol <-> CMP + Phosphatidylglycerophosphate ditetradecanoyl  (cytosol)
   Genes: EF3148

26. Lysophospholipase L1 (2-acylglycerophosphotidate, n-C16:1) (periplasm), EC 3.1.1.5
   H2O + 1-hexadec-9-enoyl-sn-glycerol 3-phosphate <-> 2 H+ + Glycerol-3-phosphate + hexadecenoate  (cytosol)
   Genes: EF0101

27. Lysophospholipase L1 (2-acylglycerophosphotidate, n-C14:0) (periplasm), EC 3.1.1.5
   H2O + 1-tetradecanoyl-sn-glycerol 3-phosphate <-> H+ + Glycerol-3-phosphate + Myristic acid  (cytosol)
   Genes: EF0101

28. Phosphatidylglycerol synthase (n-C12:0), EC 2.7.8.5
   Glycerol-3-phosphate + CDP-1,2-didodecanoylglycerol <-> CMP + Phosphatidylglycerophosphate didodecanoyl  (cytosol)
   Genes: EF3148

29. Phosphatidylglycerol synthase (n-C16:1), EC 2.7.8.5
   Glycerol-3-phosphate + CDP-1,2-dihexadec-9-enoylglycerol <-> CMP + Phosphatidylglycerophosphate dihexadec-9-enoyl  (cytosol)
   Genes: EF3148

30. Lysophospholipase L2 (2-acylglycerophosphoethanolamine, n-C14:0), EC 3.1.1.5
   H2O + 2-Acyl-sn-glycero-3-phosphoethanolamine tetradecanoyl <-> H+ + Glycerophosphoethanolamine + Myristic acid  (cytosol)
   Genes: EF0101

31. Lysophospholipase L2 (2-acylglycerophosphoethanolamine, n-C18:1), EC 3.1.1.5
   H2O + 2-Acyl-sn-glycero-3-phosphoethanolamine octadec-11-enoyl <-> H+ + Glycerophosphoethanolamine + octadecenoate  (cytosol)
   Genes: EF0101

32. Lysophospholipase L2 (2-acylglycerophosphoethanolamine, n-C18:0), EC 3.1.1.5
   H2O + 2-Acyl-sn-glycero-3-phosphoethanolamine (n-C18:0) <-> H+ + Glycerophosphoethanolamine + ocdca  (cytosol)
   Genes: EF0101

33. Lysophospholipase L1 (2-acylglycerophosphoethanolamine, n-C14:0) (periplasm), EC 3.1.1.5
   H2O + 1-Acyl-sn-glycero-3-phosphoethanolamine tetradecanoyl <-> H+ + Glycerophosphoethanolamine + Myristic acid  (cytosol)
   Genes: EF0101

34. Lysophospholipase L1 (2-acylglycerophosphoethanolamine, n-C12:0) (periplasm), EC 3.1.1.5
   H2O + 1-Acyl-sn-glycero-3-phosphoethanolamine dodecanoyl <-> H+ + Glycerophosphoethanolamine + ddca  (cytosol)
   Genes: EF0101

35. Lysophospholipase L1 (2-acylglycerophosphoethanolamine, n-C16:0) (periplasm), EC 3.1.1.5
   H2O + 1-Acyl-sn-glycero-3-phosphoethanolamine hexadecanoyl <-> H+ + Palmitate + Glycerophosphoethanolamine  (cytosol)
   Genes: EF0101

36. Lysophospholipase L1 (2-acylglycerophosphoglycerol, n-C16:0) (periplasm), EC 3.1.1.5
   H2O + 1-Acyl-sn-glycero-3-phosphoglycerol hexadecanoyl <-> H+ + Palmitate + Glycerophosphoglycerol  (cytosol)
   Genes: EF0101

37. Lysophospholipase L2 (2-acylglycerophosphoglycerol, n-C16:0), EC 3.1.1.5
   H2O + 2-Acyl-sn-glycero-3-phosphoglycerol hexadecanoyl <-> H+ + Palmitate + Glycerophosphoglycerol  (cytosol)
   Genes: EF0101

38. Lysophospholipase L1 (2-acylglycerophosphoglycerol, n-C16:1) (periplasm), EC 3.1.1.5
   H2O + 1-Acyl-sn-glycero-3-phosphoglycerol hexadec-9-enoyl <-> H+ + Glycerophosphoglycerol + hexadecenoate  (cytosol)
   Genes: EF0101

39. Lysophospholipase L2 (2-acylglycerophosphoglycerol, n-C12:0), EC 3.1.1.5
   H2O + 2-Acyl-sn-glycero-3-phosphoglycerol dodecanoyl <-> H+ + ddca + Glycerophosphoglycerol  (cytosol)
   Genes: EF0101

40. Lysophospholipase L1 (2-acylglycerophosphoglycerol, n-C12:0) (periplasm), EC 3.1.1.5
   H2O + 1-Acyl-sn-glycero-3-phosphoglycerol dodecanoyl <-> H+ + ddca + Glycerophosphoglycerol  (cytosol)
   Genes: EF0101

41. Lysophospholipase L1 (2-acylglycerophosphoglycerol, n-C18:0) (periplasm), EC 3.1.1.5
   H2O + 1-Acyl-sn-glycero-3-phosphoglycerol octadecanoyl <-> H+ + ocdca + Glycerophosphoglycerol  (cytosol)
   Genes: EF0101

42. Lysophospholipase L2 (2-acylglycerophosphoglycerol, n-C18:0), EC 3.1.1.5
   H2O + 2-Acyl-sn-glycero-3-phosphoglycerol octadecanoyl <-> H+ + ocdca + Glycerophosphoglycerol  (cytosol)
   Genes: EF0101

43. Phospholipase A2 (phosphatidate, n-C18:0) (periplasm), EC 3.1.1.4
   ocdca + 2 H+ + 1-octadecanoyl-sn-glycerol 3-phosphate -> 1,2-dioctadecanoyl-sn-glycerol 3-phosphate + H2O  (cytosol)

44. CDP-diacylglycerol synthetase (n-C18:0), EC 2.7.7.41
   CTP + 1,2-dioctadecanoyl-sn-glycerol 3-phosphate <-> PPi + H+ + CDP-1,2-dioctadecanoylglycerol  (cytosol)
   Genes: EF2494

45. diacylglycerol kinase (n-C18:0), EC 2.7.1.107
   ATP + 1,2-Diacyl-sn-glycerol dioctadecanoyl <-> ADP + 1,2-dioctadecanoyl-sn-glycerol 3-phosphate  (cytosol)
   Genes: EF2411

46. Phospholipase A2 (phosphatidylglycerol, n-C18:0) (periplasm), EC 3.1.1.4
   1-Acyl-sn-glycero-3-phosphoglycerol octadecanoyl + H+ + ocdca -> H2O + Phosphatidylglycerol dioctadecanoyl  (cytosol)

47. Lysophospholipase L1 (2-acylglycerophosphoglycerol, n-C14:1) (periplasm), EC 3.1.1.5
   H2O + 1-Acyl-sn-glycero-3-phosphoglycerol tetradec-7-enoyl <-> H+ + Glycerophosphoglycerol + tetradecenoate  (cytosol)
   Genes: EF0101

48. Lysophospholipase L2 (2-acylglycerophosphoglycerol, n-C14:0), EC 3.1.1.5
   H2O + 2-Acyl-sn-glycero-3-phosphoglycerol tetradecanoyl <-> H+ + Glycerophosphoglycerol + Myristic acid  (cytosol)
   Genes: EF0101

49. Lysophospholipase L2 (2-acylglycerophosphoglycerol, n-C18:1), EC 3.1.1.5
   H2O + 2-Acyl-sn-glycero-3-phosphoglycerol octadec-11-enoyl <-> H+ + Glycerophosphoglycerol + octadecenoate  (cytosol)
   Genes: EF0101

50. Lysophospholipase L1 (2-acylglycerophosphoglycerol, n-C14:0) (periplasm), EC 3.1.1.5
   H2O + 1-Acyl-sn-glycero-3-phosphoglycerol tetradecanoyl <-> H+ + Glycerophosphoglycerol + Myristic acid  (cytosol)
   Genes: EF0101

51. Lysophospholipase L1 (2-acylglycerophosphoglycerol, n-C18:1) (periplasm), EC 3.1.1.5
   H2O + 1-Acyl-sn-glycero-3-phosphoglycerol octadec-11-enoyl <-> H+ + Glycerophosphoglycerol + octadecenoate  (cytosol)
   Genes: EF0101

52. Lysophospholipase L2 (2-acylglycerophosphoglycerol, n-C16:1), EC 3.1.1.5
   H2O + 2-Acyl-sn-glycero-3-phosphoglycerol hexadec-9-enoyl <-> H+ + Glycerophosphoglycerol + hexadecenoate  (cytosol)
   Genes: EF0101

53. Lysophospholipase L2 (2-acylglycerophosphoethanolamine, n-C16:1), EC 3.1.1.5
   H2O + 2-Acyl-sn-glycero-3-phosphoethanolamine hexadec-9-enoyl <-> H+ + Glycerophosphoethanolamine + hexadecenoate  (cytosol)
   Genes: EF0101

54. Lysophospholipase L1 (2-acylglycerophosphoethanolamine, n-C14:1) (periplasm), EC 3.1.1.5
   H2O + 1-Acyl-sn-glycero-3-phosphoethanolamine tetradec-7-enoyl <-> H+ + Glycerophosphoethanolamine + tetradecenoate  (cytosol)
   Genes: EF0101

55. ethanolamine ammonia-lyase (acetaldehyde-forming), EC 4.3.1.7
   Aminoethanol -> NH3 + Acetaldehyde  (cytosol)
   Genes: EF1629 or EF1627

56. diacylglycerol kinase (n-C14:1), EC 2.7.1.107
   ATP + 1,2-Diacyl-sn-glycerol ditetradec-7-enoyl <-> ADP + 1,2-ditetradec-7-enoyl-sn-glycerol 3-phosphate  (cytosol)
   Genes: EF2411

57. CDP-diacylglycerol synthetase (n-C14:1), EC 2.7.7.41
   CTP + 1,2-ditetradec-7-enoyl-sn-glycerol 3-phosphate <-> PPi + H+ + CDP-1,2-ditetradec-7-enoylglycerol  (cytosol)
   Genes: EF2494

58. sn-Glycero-3-phosphocholine glycerophosphohydrolase, EC 3.1.4.46, 3.1.4.2
   H2O + Glycerophosphocholine -> H+ + Glycerol-3-phosphate + Choline  (cytosol)
   Genes: EF2163 and EF1904 and EF0779

59. diacylglycerol kinase (n-C18:1), EC 2.7.1.107
   ATP + 1,2-Diacyl-sn-glycerol dioctadec-11-enoyl <-> ADP + 1,2-dioctadec-11-enoyl-sn-glycerol 3-phosphate  (cytosol)
   Genes: EF2411

60. CDP-diacylglycerol synthetase (n-C18:1), EC 2.7.7.41
   CTP + 1,2-dioctadec-11-enoyl-sn-glycerol 3-phosphate <-> PPi + H+ + CDP-1,2-dioctadec-11-enoylglycerol  (cytosol)
   Genes: EF2494

61. diacylglycerol kinase (n-C16:0), EC 2.7.1.107
   ATP + 1,2-Diacyl-sn-glycerol dihexadecanoyl <-> ADP + 1,2-dihexadecanoyl-sn-glycerol 3-phosphate  (cytosol)
   Genes: EF2411

62. CDP-diacylglycerol synthetase (n-C16:0), EC 2.7.7.41
   CTP + 1,2-dihexadecanoyl-sn-glycerol 3-phosphate <-> PPi + H+ + CDP-1,2-dihexadecanoylglycerol  (cytosol)
   Genes: EF2494

63. Lysophospholipase L1 (2-acylglycerophosphotidate, n-C14:1) (periplasm), EC 3.1.1.5
   H2O + 1-tetradec-7-enoyl-sn-glycerol 3-phosphate -> 2 H+ + Glycerol-3-phosphate + tetradecenoate  (cytosol)
   Genes: EF0101

64. Lysophospholipase L2 (2-acylglycerophosphoglycerol, n-C14:1), EC 3.1.1.5
   H2O + 2-Acyl-sn-glycero-3-phosphoglycerol tetradec-7-enoyl -> H+ + Glycerophosphoglycerol + tetradecenoate  (cytosol)
   Genes: EF0101

65. Lysophospholipase L2 (2-acylglycerophosphoethanolamine, n-C14:1), EC 3.1.1.5
   H2O + 2-Acyl-sn-glycero-3-phosphoethanolamine tetradec-7-enoyl -> H+ + Glycerophosphoethanolamine + tetradecenoate  (cytosol)
   Genes: EF0101

66. Lysophospholipase L1 (2-acylglycerophosphoethanolamine, n-C18:0) (periplasm), EC 3.1.1.5
   H2O + H+ + L-2-Lysophosphatidylethanolamine -> Glycerophosphoethanolamine + ocdca  (cytosol)
   Genes: EF0101

67. Lysophospholipase L2 (2-acylglycerophosphotidate, n-C14:1), EC 3.1.1.5
   H2O + 2-tetradec-7-enoyl-sn-glycerol 3-phosphate -> 2 H+ + Glycerol-3-phosphate + tetradecenoate  (cytosol)
   Genes: EF0101

68. diacylglycerol kinase (n-C12:0), EC 2.7.1.107
   ATP + 1,2-Diacyl-sn-glycerol didodecanoyl <-> ADP + 1,2-didodecanoyl-sn-glycerol 3-phosphate  (cytosol)
   Genes: EF2411

69. CDP-diacylglycerol synthetase (n-C12:0), EC 2.7.7.41
   CTP + 1,2-didodecanoyl-sn-glycerol 3-phosphate <-> PPi + H+ + CDP-1,2-didodecanoylglycerol  (cytosol)
   Genes: EF2494

70. diacylglycerol kinase (n-C14:0), EC 2.7.1.107
   ATP + 1,2-Diacyl-sn-glycerol ditetradecanoyl <-> ADP + 1,2-ditetradecanoyl-sn-glycerol 3-phosphate  (cytosol)
   Genes: EF2411

71. CDP-diacylglycerol synthetase (n-C14:0), EC 2.7.7.41
   CTP + 1,2-ditetradecanoyl-sn-glycerol 3-phosphate <-> PPi + H+ + CDP-1,2-ditetradecanoylglycerol  (cytosol)
   Genes: EF2494

72. diacylglycerol kinase (n-C16:1), EC 2.7.1.107
   ATP + 1,2-Diacyl-sn-glycerol dihexadec-9-enoyl <-> ADP + 1,2-dihexadec-9-enoyl-sn-glycerol 3-phosphate  (cytosol)
   Genes: EF2411

73. CDP-diacylglycerol synthetase (n-C16:1), EC 2.7.7.41
   CTP + 1,2-dihexadec-9-enoyl-sn-glycerol 3-phosphate <-> PPi + H+ + CDP-1,2-dihexadec-9-enoylglycerol  (cytosol)
   Genes: EF2494

Genes: EF0101, EF1629, EF1627, EF2411, EF2494, EF2163, EF1904, EF0779, EF1928, EF1747, EF3148, EF1175

Subsystem: Glycerophospholipid metabolism